One subsystem of KBase model GCF_000026345.1, a genome-scale metabolic model of Escherichia coli IAI39: 6 reactions and 4 genes.
The model file names no subsystems; reactions are grouped by the subsystem or pathway that their identifiers have in BiGG, VMH, KEGG or MetaCyc, so a group may be only a fragment of its pathway.

reaction | equation | compartment | EC | gene rule | PMID
galactarate hydro-lyase (5-dehydro-4-deoxy-D-glucarate-forming) | D-Mucic acid → H2O + 5-Dehydro-4-deoxy-D-glucarate | cytosol | 4.2.1.42 | ECIAI39_3627 | -
5-Dehydro-4-deoxy-D-glucarate tartronate-semialdehyde-lyase | 5-Dehydro-4-deoxy-D-glucarate ⇌ Pyruvate + Tartronate semialdehyde | cytosol | 4.1.2.20 | ECIAI39_3625 | -
rxn02346 | Pyruvate + Tartronate semialdehyde ⇌ 2-Dehydro-3-deoxy-D-glucarate | cytosol | 4.1.2.20 | ECIAI39_3625 | -
D-glucarate hydro-lyase | D-Glucarate → H2O + 2-Dehydro-3-deoxy-D-glucarate | cytosol | 4.2.1.40 | ECIAI39_3209 | -
L-ascorbate 6-phosphate lactonase | H2O + L-Ascorbate 6-phosphate → 3-keto-L-gulonate-6-phosphate | cytosol | 3.1.1.- | ECIAI39_4657 | -
D-Glucarate hydro-lyase | D-Glucarate → H2O + 5-Dehydro-4-deoxy-D-glucarate | cytosol | 4.2.1.40 | ECIAI39_3209 | -

Subsystem: Ascorbate and aldarate metabolism